Metabolism of xenobiotics by cytochrome P450 in Homo sapiens (part 5 of 5)
Subsystem of ecModel_batch (SysBioChalmers/EnzymeConstrained_humanModels), a genome-scale metabolic model of Homo sapiens. It holds 912 reactions and 114 genes.

reaction | equation | compartment | EC | gene rule | PMID
(No4) | 2.1786e-05 prot_Q16678 [extracellular] + pmet_HMR_7060 [cytosol] -> 4-[(hydroxymethyl)nitrosoamino]-1-(3-pyridinyl)-1-butanone [cytosol] + H2O [cytosol] + NADP+ [cytosol] | several | - | CYP1B1 | -
(No5) | 1.177e-05 prot_P11712 [extracellular] + pmet_HMR_7060 [cytosol] -> 4-[(hydroxymethyl)nitrosoamino]-1-(3-pyridinyl)-1-butanone [cytosol] + H2O [cytosol] + NADP+ [cytosol] | several | - | CYP2C9 | -
(No6) | 2.1786e-05 prot_P10632 [extracellular] + pmet_HMR_7060 [cytosol] -> 4-[(hydroxymethyl)nitrosoamino]-1-(3-pyridinyl)-1-butanone [cytosol] + H2O [cytosol] + NADP+ [cytosol] | several | - | CYP2C8 | -
(No7) | 2.1786e-05 prot_P04798 [extracellular] + pmet_HMR_7060 [cytosol] -> 4-[(hydroxymethyl)nitrosoamino]-1-(3-pyridinyl)-1-butanone [cytosol] + H2O [cytosol] + NADP+ [cytosol] | several | - | CYP1A1 | -
(No8) | 2.1786e-05 prot_P08684 [extracellular] + pmet_HMR_7060 [cytosol] -> 4-[(hydroxymethyl)nitrosoamino]-1-(3-pyridinyl)-1-butanone [cytosol] + H2O [cytosol] + NADP+ [cytosol] | several | - | CYP3A4 | -
(No9) | 2.1786e-05 prot_P24462 [extracellular] + pmet_HMR_7060 [cytosol] -> 4-[(hydroxymethyl)nitrosoamino]-1-(3-pyridinyl)-1-butanone [cytosol] + H2O [cytosol] + NADP+ [cytosol] | several | - | CYP3A7 | -
(No10) | 1.177e-05 prot_P33261 [extracellular] + pmet_HMR_7060 [cytosol] -> 4-[(hydroxymethyl)nitrosoamino]-1-(3-pyridinyl)-1-butanone [cytosol] + H2O [cytosol] + NADP+ [cytosol] | several | - | CYP2C19 | -
(arm) | 4-(n-nitrosomethylamino)-1-(3-pyridyl)-1-butanone + H+ + NADPH + O2 -> pmet_HMR_7061 | cytosol | - | CYP2D6 or CYP2E1 or CYP2A13 or CYP2A7 or CYP2A6 or ENSG00000272532 or ENSG00000275211 or ENSG00000280905 or ENSG00000282966 or ENSG00000283284 | -
(No1) | 2.1786e-05 prot_P10635 [extracellular] + pmet_HMR_7061 [cytosol] -> 4-hydroxy-4-(methylnitrosoamino)-1-(3-pyridinyl)-1-butanone [cytosol] + H2O [cytosol] + NADP+ [cytosol] | several | - | CYP2D6 | -
HMR_7071 | 4-hydroxy-4-(methylnitrosoamino)-1-(3-pyridinyl)-1-butanone -> 4-oxo-1-(3-pyridyl)-1-butanone + N-nitrosomethanamine | cytosol | - | - | -
HMR_7072 | 4-oxo-1-(3-pyridyl)-1-butanone -> 3-succinoylpyridine | cytosol | - | - | -
(No2) | 1.177e-05 prot_P05181 [extracellular] + pmet_HMR_7061 [cytosol] -> 4-hydroxy-4-(methylnitrosoamino)-1-(3-pyridinyl)-1-butanone [cytosol] + H2O [cytosol] + NADP+ [cytosol] | several | - | CYP2E1 | -
(No3) | 2.1786e-05 prot_Q16696 [extracellular] + pmet_HMR_7061 [cytosol] -> 4-hydroxy-4-(methylnitrosoamino)-1-(3-pyridinyl)-1-butanone [cytosol] + H2O [cytosol] + NADP+ [cytosol] | several | - | CYP2A13 | -
(No4) | 2.1786e-05 prot_P20853 [extracellular] + pmet_HMR_7061 [cytosol] -> 4-hydroxy-4-(methylnitrosoamino)-1-(3-pyridinyl)-1-butanone [cytosol] + H2O [cytosol] + NADP+ [cytosol] | several | - | CYP2A7 | -
(No5) | 1.177e-05 prot_P11509 [extracellular] + pmet_HMR_7061 [cytosol] -> 4-hydroxy-4-(methylnitrosoamino)-1-(3-pyridinyl)-1-butanone [cytosol] + H2O [cytosol] + NADP+ [cytosol] | several | - | CYP2A6 | -
(arm) | 1-nitronaphthalene + 2 H+ + NADPH + O2 -> pmet_HMR_7078 | cytosol | - | CYP3A43 or CYP3A5 or CYP2C18 or CYP1B1 or CYP2C9 or CYP2C8 or CYP1A1 or CYP3A4 or CYP3A7 or CYP2C19 or CYP3A7-CYP3A51P | -
(No1) | 2.1786e-05 prot_Q9HB55 [extracellular] + pmet_HMR_7078 [cytosol] -> 1-nitronaphthalene-5,6-oxide [cytosol] + H2O [cytosol] + NADP+ [cytosol] | several | - | CYP3A43 | -
(No1) | 1-nitronaphthalene-5,6-oxide [cytosol] + H2O [cytosol] + 0.00020745 prot_P07099 [extracellular] -> 1-nitro-5,6-dihydroxy-dihydronaphthalene [cytosol] | several | - | EPHX1 | -
(No2) | 2.1786e-05 prot_P20815 [extracellular] + pmet_HMR_7078 [cytosol] -> 1-nitronaphthalene-5,6-oxide [cytosol] + H2O [cytosol] + NADP+ [cytosol] | several | - | CYP3A5 | -
(No3) | 2.1786e-05 prot_P33260 [extracellular] + pmet_HMR_7078 [cytosol] -> 1-nitronaphthalene-5,6-oxide [cytosol] + H2O [cytosol] + NADP+ [cytosol] | several | - | CYP2C18 | -
(No4) | 2.1786e-05 prot_Q16678 [extracellular] + pmet_HMR_7078 [cytosol] -> 1-nitronaphthalene-5,6-oxide [cytosol] + H2O [cytosol] + NADP+ [cytosol] | several | - | CYP1B1 | -
(No5) | 1.177e-05 prot_P11712 [extracellular] + pmet_HMR_7078 [cytosol] -> 1-nitronaphthalene-5,6-oxide [cytosol] + H2O [cytosol] + NADP+ [cytosol] | several | - | CYP2C9 | -
(No6) | 2.1786e-05 prot_P10632 [extracellular] + pmet_HMR_7078 [cytosol] -> 1-nitronaphthalene-5,6-oxide [cytosol] + H2O [cytosol] + NADP+ [cytosol] | several | - | CYP2C8 | -
(No7) | 2.1786e-05 prot_P04798 [extracellular] + pmet_HMR_7078 [cytosol] -> 1-nitronaphthalene-5,6-oxide [cytosol] + H2O [cytosol] + NADP+ [cytosol] | several | - | CYP1A1 | -
(No8) | 2.1786e-05 prot_P08684 [extracellular] + pmet_HMR_7078 [cytosol] -> 1-nitronaphthalene-5,6-oxide [cytosol] + H2O [cytosol] + NADP+ [cytosol] | several | - | CYP3A4 | -
(No9) | 2.1786e-05 prot_P24462 [extracellular] + pmet_HMR_7078 [cytosol] -> 1-nitronaphthalene-5,6-oxide [cytosol] + H2O [cytosol] + NADP+ [cytosol] | several | - | CYP3A7 | -
(No10) | 1.177e-05 prot_P33261 [extracellular] + pmet_HMR_7078 [cytosol] -> 1-nitronaphthalene-5,6-oxide [cytosol] + H2O [cytosol] + NADP+ [cytosol] | several | - | CYP2C19 | -
(arm) | 1-nitronaphthalene + 2 H+ + NADPH + O2 -> pmet_HMR_7082 | cytosol | - | CYP3A43 or CYP3A5 or CYP2C18 or CYP1B1 or CYP2C9 or CYP2C8 or CYP1A1 or CYP3A4 or CYP3A7 or CYP2C19 or CYP3A7-CYP3A51P | -
(No1) | 2.1786e-05 prot_Q9HB55 [extracellular] + pmet_HMR_7082 [cytosol] -> 1-nitronaphthalene-7,8-oxide [cytosol] + H2O [cytosol] + NADP+ [cytosol] | several | - | CYP3A43 | -
(No2) | 2.1786e-05 prot_P20815 [extracellular] + pmet_HMR_7082 [cytosol] -> 1-nitronaphthalene-7,8-oxide [cytosol] + H2O [cytosol] + NADP+ [cytosol] | several | - | CYP3A5 | -
(No3) | 2.1786e-05 prot_P33260 [extracellular] + pmet_HMR_7082 [cytosol] -> 1-nitronaphthalene-7,8-oxide [cytosol] + H2O [cytosol] + NADP+ [cytosol] | several | - | CYP2C18 | -
(No4) | 2.1786e-05 prot_Q16678 [extracellular] + pmet_HMR_7082 [cytosol] -> 1-nitronaphthalene-7,8-oxide [cytosol] + H2O [cytosol] + NADP+ [cytosol] | several | - | CYP1B1 | -
(No5) | 1.177e-05 prot_P11712 [extracellular] + pmet_HMR_7082 [cytosol] -> 1-nitronaphthalene-7,8-oxide [cytosol] + H2O [cytosol] + NADP+ [cytosol] | several | - | CYP2C9 | -
(No6) | 2.1786e-05 prot_P10632 [extracellular] + pmet_HMR_7082 [cytosol] -> 1-nitronaphthalene-7,8-oxide [cytosol] + H2O [cytosol] + NADP+ [cytosol] | several | - | CYP2C8 | -
(No7) | 2.1786e-05 prot_P04798 [extracellular] + pmet_HMR_7082 [cytosol] -> 1-nitronaphthalene-7,8-oxide [cytosol] + H2O [cytosol] + NADP+ [cytosol] | several | - | CYP1A1 | -
(No8) | 2.1786e-05 prot_P08684 [extracellular] + pmet_HMR_7082 [cytosol] -> 1-nitronaphthalene-7,8-oxide [cytosol] + H2O [cytosol] + NADP+ [cytosol] | several | - | CYP3A4 | -
(No9) | 2.1786e-05 prot_P24462 [extracellular] + pmet_HMR_7082 [cytosol] -> 1-nitronaphthalene-7,8-oxide [cytosol] + H2O [cytosol] + NADP+ [cytosol] | several | - | CYP3A7 | -
(No10) | 1.177e-05 prot_P33261 [extracellular] + pmet_HMR_7082 [cytosol] -> 1-nitronaphthalene-7,8-oxide [cytosol] + H2O [cytosol] + NADP+ [cytosol] | several | - | CYP2C19 | -
(arm) | 1,1-dichloroethylene + H+ + NADPH + O2 -> pmet_HMR_7088 | cytosol | - | CYP3A43 or CYP3A5 or CYP2C18 or CYP1B1 or CYP2C9 or CYP2C8 or CYP1A1 or CYP3A4 or CYP3A7 or CYP2C19 or CYP3A7-CYP3A51P | -
(No1) | 2.1786e-05 prot_Q9HB55 [extracellular] + pmet_HMR_7088 [cytosol] -> 2,2-dichloroacetaldehyde [cytosol] + H2O [cytosol] + NADP+ [cytosol] | several | - | CYP3A43 | -
HMR_7090 | 2,2-dichloroacetaldehyde + H2O -> 2,2-dichloro-1,1-ethanediol | cytosol | - | - | -
(No2) | 2.1786e-05 prot_P20815 [extracellular] + pmet_HMR_7088 [cytosol] -> 2,2-dichloroacetaldehyde [cytosol] + H2O [cytosol] + NADP+ [cytosol] | several | - | CYP3A5 | -
(No3) | 2.1786e-05 prot_P33260 [extracellular] + pmet_HMR_7088 [cytosol] -> 2,2-dichloroacetaldehyde [cytosol] + H2O [cytosol] + NADP+ [cytosol] | several | - | CYP2C18 | -
(No4) | 2.1786e-05 prot_Q16678 [extracellular] + pmet_HMR_7088 [cytosol] -> 2,2-dichloroacetaldehyde [cytosol] + H2O [cytosol] + NADP+ [cytosol] | several | - | CYP1B1 | -
(No5) | 1.177e-05 prot_P11712 [extracellular] + pmet_HMR_7088 [cytosol] -> 2,2-dichloroacetaldehyde [cytosol] + H2O [cytosol] + NADP+ [cytosol] | several | - | CYP2C9 | -
(No6) | 2.1786e-05 prot_P10632 [extracellular] + pmet_HMR_7088 [cytosol] -> 2,2-dichloroacetaldehyde [cytosol] + H2O [cytosol] + NADP+ [cytosol] | several | - | CYP2C8 | -
(No7) | 2.1786e-05 prot_P04798 [extracellular] + pmet_HMR_7088 [cytosol] -> 2,2-dichloroacetaldehyde [cytosol] + H2O [cytosol] + NADP+ [cytosol] | several | - | CYP1A1 | -
(No8) | 2.1786e-05 prot_P08684 [extracellular] + pmet_HMR_7088 [cytosol] -> 2,2-dichloroacetaldehyde [cytosol] + H2O [cytosol] + NADP+ [cytosol] | several | - | CYP3A4 | -
(No9) | 2.1786e-05 prot_P24462 [extracellular] + pmet_HMR_7088 [cytosol] -> 2,2-dichloroacetaldehyde [cytosol] + H2O [cytosol] + NADP+ [cytosol] | several | - | CYP3A7 | -
(No10) | 1.177e-05 prot_P33261 [extracellular] + pmet_HMR_7088 [cytosol] -> 2,2-dichloroacetaldehyde [cytosol] + H2O [cytosol] + NADP+ [cytosol] | several | - | CYP2C19 | -
(arm) | 1,1-dichloroethylene + H+ + NADPH + O2 -> pmet_HMR_7091 | cytosol | - | CYP3A43 or CYP3A5 or CYP2C18 or CYP1B1 or CYP2C9 or CYP2C8 or CYP1A1 or CYP3A4 or CYP3A7 or CYP2C19 or CYP3A7-CYP3A51P | -
(No1) | 2.1786e-05 prot_Q9HB55 [extracellular] + pmet_HMR_7091 [cytosol] -> 1,1-dichloroethylene epoxide [cytosol] + H2O [cytosol] + NADP+ [cytosol] | several | - | CYP3A43 | -
(No2) | 2.1786e-05 prot_P20815 [extracellular] + pmet_HMR_7091 [cytosol] -> 1,1-dichloroethylene epoxide [cytosol] + H2O [cytosol] + NADP+ [cytosol] | several | - | CYP3A5 | -
(No3) | 2.1786e-05 prot_P33260 [extracellular] + pmet_HMR_7091 [cytosol] -> 1,1-dichloroethylene epoxide [cytosol] + H2O [cytosol] + NADP+ [cytosol] | several | - | CYP2C18 | -
(No4) | 2.1786e-05 prot_Q16678 [extracellular] + pmet_HMR_7091 [cytosol] -> 1,1-dichloroethylene epoxide [cytosol] + H2O [cytosol] + NADP+ [cytosol] | several | - | CYP1B1 | -
(No5) | 1.177e-05 prot_P11712 [extracellular] + pmet_HMR_7091 [cytosol] -> 1,1-dichloroethylene epoxide [cytosol] + H2O [cytosol] + NADP+ [cytosol] | several | - | CYP2C9 | -
(No6) | 2.1786e-05 prot_P10632 [extracellular] + pmet_HMR_7091 [cytosol] -> 1,1-dichloroethylene epoxide [cytosol] + H2O [cytosol] + NADP+ [cytosol] | several | - | CYP2C8 | -
(No7) | 2.1786e-05 prot_P04798 [extracellular] + pmet_HMR_7091 [cytosol] -> 1,1-dichloroethylene epoxide [cytosol] + H2O [cytosol] + NADP+ [cytosol] | several | - | CYP1A1 | -
(No8) | 2.1786e-05 prot_P08684 [extracellular] + pmet_HMR_7091 [cytosol] -> 1,1-dichloroethylene epoxide [cytosol] + H2O [cytosol] + NADP+ [cytosol] | several | - | CYP3A4 | -
(No9) | 2.1786e-05 prot_P24462 [extracellular] + pmet_HMR_7091 [cytosol] -> 1,1-dichloroethylene epoxide [cytosol] + H2O [cytosol] + NADP+ [cytosol] | several | - | CYP3A7 | -
(No10) | 1.177e-05 prot_P33261 [extracellular] + pmet_HMR_7091 [cytosol] -> 1,1-dichloroethylene epoxide [cytosol] + H2O [cytosol] + NADP+ [cytosol] | several | - | CYP2C19 | -
(arm) | 1,1-dichloroethylene + H+ + NADPH + O2 -> pmet_HMR_7096 | cytosol | - | CYP3A43 or CYP3A5 or CYP2C18 or CYP1B1 or CYP2C9 or CYP2C8 or CYP1A1 or CYP3A4 or CYP3A7 or CYP2C19 or CYP3A7-CYP3A51P | -
(No1) | 2.1786e-05 prot_Q9HB55 [extracellular] + pmet_HMR_7096 [cytosol] -> chloroacetyl chloride [cytosol] + H2O [cytosol] + NADP+ [cytosol] | several | - | CYP3A43 | -
HMR_7098 | chloroacetyl chloride + H2O -> chloroacetic acid | cytosol | - | - | -
(No2) | 2.1786e-05 prot_P20815 [extracellular] + pmet_HMR_7096 [cytosol] -> chloroacetyl chloride [cytosol] + H2O [cytosol] + NADP+ [cytosol] | several | - | CYP3A5 | -
(No3) | 2.1786e-05 prot_P33260 [extracellular] + pmet_HMR_7096 [cytosol] -> chloroacetyl chloride [cytosol] + H2O [cytosol] + NADP+ [cytosol] | several | - | CYP2C18 | -
(No4) | 2.1786e-05 prot_Q16678 [extracellular] + pmet_HMR_7096 [cytosol] -> chloroacetyl chloride [cytosol] + H2O [cytosol] + NADP+ [cytosol] | several | - | CYP1B1 | -
(No5) | 1.177e-05 prot_P11712 [extracellular] + pmet_HMR_7096 [cytosol] -> chloroacetyl chloride [cytosol] + H2O [cytosol] + NADP+ [cytosol] | several | - | CYP2C9 | -
(No6) | 2.1786e-05 prot_P10632 [extracellular] + pmet_HMR_7096 [cytosol] -> chloroacetyl chloride [cytosol] + H2O [cytosol] + NADP+ [cytosol] | several | - | CYP2C8 | -
(No7) | 2.1786e-05 prot_P04798 [extracellular] + pmet_HMR_7096 [cytosol] -> chloroacetyl chloride [cytosol] + H2O [cytosol] + NADP+ [cytosol] | several | - | CYP1A1 | -
(No8) | 2.1786e-05 prot_P08684 [extracellular] + pmet_HMR_7096 [cytosol] -> chloroacetyl chloride [cytosol] + H2O [cytosol] + NADP+ [cytosol] | several | - | CYP3A4 | -
(No9) | 2.1786e-05 prot_P24462 [extracellular] + pmet_HMR_7096 [cytosol] -> chloroacetyl chloride [cytosol] + H2O [cytosol] + NADP+ [cytosol] | several | - | CYP3A7 | -
(No10) | 1.177e-05 prot_P33261 [extracellular] + pmet_HMR_7096 [cytosol] -> chloroacetyl chloride [cytosol] + H2O [cytosol] + NADP+ [cytosol] | several | - | CYP2C19 | -
(No1) | 1,2-dibromoethane [cytosol] + NADPH [cytosol] + O2 [cytosol] + 1.177e-05 prot_P05181 [extracellular] -> 2-bromoacetaldehyde [cytosol] + H2O [cytosol] + hydrobromic acid [cytosol] + NADP+ [cytosol] | several | - | CYP2E1 | -
(arm) | PAPS + PNP -> pmet_HMR_7688 | cytosol | - | SULT1A1 or SULT1A2 or SULT1A4 or SULT1A3 | -
(No1) | 0.0022401 prot_P50225 [extracellular] + pmet_HMR_7688 [cytosol] -> 4-nitrophenyl-sulfate [cytosol] + PAP [cytosol] | several | - | SULT1A1 | -
(No2) | 0.0022401 prot_P50226 [extracellular] + pmet_HMR_7688 [cytosol] -> 4-nitrophenyl-sulfate [cytosol] + PAP [cytosol] | several | - | SULT1A2 | -
(No3) | 0.0022401 prot_P0DMN0 [extracellular] + pmet_HMR_7688 [cytosol] -> 4-nitrophenyl-sulfate [cytosol] + PAP [cytosol] | several | - | SULT1A4 | -
(No4) | 0.0022401 prot_P0DMM9 [extracellular] + pmet_HMR_7688 [cytosol] -> 4-nitrophenyl-sulfate [cytosol] + PAP [cytosol] | several | - | SULT1A3 | -
(arm) | debrisoquin + H+ + NADPH + O2 -> pmet_HMR_8032 | cytosol | - | CYP2C9 or CYP2C19 | -
(No1) | 1.177e-05 prot_P11712 [extracellular] + pmet_HMR_8032 [cytosol] -> 4-hydroxy-debrisoquine [cytosol] + H2O [cytosol] + NADP+ [cytosol] | several | - | CYP2C9 | -
(No2) | 1.177e-05 prot_P33261 [extracellular] + pmet_HMR_8032 [cytosol] -> 4-hydroxy-debrisoquine [cytosol] + H2O [cytosol] + NADP+ [cytosol] | several | - | CYP2C19 | -
(No1) | H+ [cytosol] + NADPH [cytosol] + O2 [cytosol] + PNP [cytosol] + 1.177e-05 prot_P05181 [extracellular] -> 4-nitrocatechol [cytosol] + H2O [cytosol] + NADP+ [cytosol] | several | - | CYP2E1 | -
(arm) | H+ + lauric acid + NADPH + O2 -> pmet_HMR_8036 | cytosol | - | CYP4A22 or CYP4A11 | -
(No1) | 0.00039683 prot_Q5TCH4 [extracellular] + pmet_HMR_8036 [cytosol] -> 12-hydroxydodecanoic acid [cytosol] + H2O [cytosol] + NADP+ [cytosol] | several | - | CYP4A22 | -
(No2) | 0.00039683 prot_Q02928 [extracellular] + pmet_HMR_8036 [cytosol] -> 12-hydroxydodecanoic acid [cytosol] + H2O [cytosol] + NADP+ [cytosol] | several | - | CYP4A11 | -
(arm) | H+ + myristic acid + NADPH + O2 -> pmet_HMR_8037 | cytosol | - | CYP4A22 or CYP4A11 | -
(No1) | 0.00033467 prot_Q5TCH4 [extracellular] + pmet_HMR_8037 [cytosol] -> 14-hydroxytetradecanoic acid [cytosol] + H2O [cytosol] + NADP+ [cytosol] | several | - | CYP4A22 | -
(No2) | 0.00033467 prot_Q02928 [extracellular] + pmet_HMR_8037 [cytosol] -> 14-hydroxytetradecanoic acid [cytosol] + H2O [cytosol] + NADP+ [cytosol] | several | - | CYP4A11 | -
(arm) | H+ + NADPH + O2 + palmitate -> pmet_HMR_8038 | cytosol | - | CYP4A22 or CYP4A11 | -
(No1) | 0.00033467 prot_Q5TCH4 [extracellular] + pmet_HMR_8038 [cytosol] -> 16-hydroxyhexadecanoic acid [cytosol] + H2O [cytosol] + NADP+ [cytosol] | several | - | CYP4A22 | -
(No2) | 0.00033467 prot_Q02928 [extracellular] + pmet_HMR_8038 [cytosol] -> 16-hydroxyhexadecanoic acid [cytosol] + H2O [cytosol] + NADP+ [cytosol] | several | - | CYP4A11 | -
(arm) | coumarin + H+ + NADPH + O2 -> pmet_HMR_8040 | cytosol | - | CYP2A13 or CYP2A7 or CYP2A6 | -
(No1) | 2.1786e-05 prot_Q16696 [extracellular] + pmet_HMR_8040 [cytosol] -> H2O [cytosol] + NADP+ [cytosol] + umbelliferone [cytosol] | several | - | CYP2A13 | -
(No2) | 2.1786e-05 prot_P20853 [extracellular] + pmet_HMR_8040 [cytosol] -> H2O [cytosol] + NADP+ [cytosol] + umbelliferone [cytosol] | several | - | CYP2A7 | -
(No3) | 1.177e-05 prot_P11509 [extracellular] + pmet_HMR_8040 [cytosol] -> H2O [cytosol] + NADP+ [cytosol] + umbelliferone [cytosol] | several | - | CYP2A6 | -
(No1) | antipyrine [cytosol] + H+ [cytosol] + NADPH [cytosol] + 0.5 O2 [cytosol] + 2.1786e-05 prot_P33260 [extracellular] -> edaravone [cytosol] + methanol [cytosol] + NADP+ [cytosol] | several | - | CYP2C18 | -
(No1) | H+ [cytosol] + NADPH [cytosol] + O2 [cytosol] + omeprazole [cytosol] + 1.177e-05 prot_P33261 [extracellular] -> 5-hydroxy-omeprazole [cytosol] + H2O [cytosol] + NADP+ [cytosol] | several | - | CYP2C19 | -
(No1) | H+ [cytosol] + NADPH [cytosol] + O2 [cytosol] + paclitaxel [cytosol] + 2.1786e-05 prot_P10632 [extracellular] -> 6-hydroxypaclitaxel [cytosol] + H2O [cytosol] + NADP+ [cytosol] | several | - | CYP2C8 | -
(No1) | H+ [cytosol] + NADPH [cytosol] + O2 [cytosol] + tolbutamide [cytosol] + 1.177e-05 prot_P11712 [extracellular] -> 4-hydroxy-tolbutamide [cytosol] + H2O [cytosol] + NADP+ [cytosol] | several | - | CYP2C9 | -
(No1) | H+ [cytosol] + NADPH [cytosol] + nifedipine [cytosol] + O2 [cytosol] + 2.1786e-05 prot_P08684 [extracellular] -> H2O [cytosol] + hydroxy-nifedipine [cytosol] + NADP+ [cytosol] | several | - | CYP3A4 | -
(No1) | ebastine [endoplasmic reticulum] + H+ [endoplasmic reticulum] + NADPH [endoplasmic reticulum] + O2 [endoplasmic reticulum] + 2.1786e-05 prot_Q9HCS2 [extracellular] -> H2O [endoplasmic reticulum] + hydroxylated-ebastine [endoplasmic reticulum] + NADP+ [endoplasmic reticulum] | several | - | CYP4F12 | -
(arm) | H+ + limonene + NADPH + O2 -> pmet_HMR_8596 | cytosol | - | CYP2C9 or CYP2C19 | -
(No1) | 1.177e-05 prot_P11712 [extracellular] + pmet_HMR_8596 [cytosol] -> (-)-trans-carveol [cytosol] + H2O [cytosol] + NADP+ [cytosol] | several | - | CYP2C9 | -
(No2) | 1.177e-05 prot_P33261 [extracellular] + pmet_HMR_8596 [cytosol] -> (-)-trans-carveol [cytosol] + H2O [cytosol] + NADP+ [cytosol] | several | - | CYP2C19 | -
(arm) | H+ + limonene + NADPH + O2 -> pmet_HMR_8598 | cytosol | - | CYP2C9 or CYP2C19 | -
(No1) | 1.177e-05 prot_P11712 [extracellular] + pmet_HMR_8598 [cytosol] -> H2O [cytosol] + NADP+ [cytosol] + perillyl alcohol [cytosol] | several | - | CYP2C9 | -
(No2) | 1.177e-05 prot_P33261 [extracellular] + pmet_HMR_8598 [cytosol] -> H2O [cytosol] + NADP+ [cytosol] + perillyl alcohol [cytosol] | several | - | CYP2C19 | -
(arm) | (+)-alpha-pinene + H+ + NADPH + O2 -> pmet_HMR_8601 | cytosol | - | CYP2C9 or CYP2C19 | -
(No1) | 1.177e-05 prot_P11712 [extracellular] + pmet_HMR_8601 [cytosol] -> alpha-pinene-oxide [cytosol] + H2O [cytosol] + NADP+ [cytosol] | several | - | CYP2C9 | -
(No2) | 1.177e-05 prot_P33261 [extracellular] + pmet_HMR_8601 [cytosol] -> alpha-pinene-oxide [cytosol] + H2O [cytosol] + NADP+ [cytosol] | several | - | CYP2C19 | -
(arm) | 4-nitrophenyl-phosphate + H2O -> pmet_HMR_9569 | extracellular | - | ALDH3B1 or ACP3 or ACP5 or ACP2 or ACP4 or ACP1 or PXYLP1 or ALPL or ACP6 or ALPP or ALPG or ALPI or ALDH1A3 | -
(No1) | 5.2411e-06 prot_P43353 + pmet_HMR_9569 -> Pi + PNP | extracellular | - | ALDH3B1 | -
(No2) | 9.6117e-07 prot_P15309 + pmet_HMR_9569 -> Pi + PNP | extracellular | - | ACP3 | -
(No3) | 1.1574e-06 prot_P13686 + pmet_HMR_9569 -> Pi + PNP | extracellular | - | ACP5 | -
(No4) | 1.1574e-06 prot_P11117 + pmet_HMR_9569 -> Pi + PNP | extracellular | - | ACP2 | -
(No5) | 1.1574e-06 prot_Q9BZG2 + pmet_HMR_9569 -> Pi + PNP | extracellular | - | ACP4 | -
(No6) | 1.0767e-06 prot_P24666 + pmet_HMR_9569 -> Pi + PNP | extracellular | - | ACP1 | -
(No7) | 2.8607e-07 prot_Q8TE99 + pmet_HMR_9569 -> Pi + PNP | extracellular | - | PXYLP1 | -
(No8) | 2.8607e-07 prot_P05186 + pmet_HMR_9569 -> Pi + PNP | extracellular | - | ALPL | -
(No9) | 1.1574e-06 prot_Q9NPH0 + pmet_HMR_9569 -> Pi + PNP | extracellular | - | ACP6 | -
(No10) | 2.8607e-07 prot_P05187 + pmet_HMR_9569 -> Pi + PNP | extracellular | - | ALPP | -
(No11) | 2.8607e-07 prot_P10696 + pmet_HMR_9569 -> Pi + PNP | extracellular | - | ALPG | -
(No12) | 2.8607e-07 prot_P09923 + pmet_HMR_9569 -> Pi + PNP | extracellular | - | ALPI | -
(No13) | 5.2411e-06 prot_P47895 + pmet_HMR_9569 -> Pi + PNP | extracellular | - | ALDH1A3 | -
HMR_7043 | bromobenzene-3,4-oxide -> 4-bromophenol | cytosol | - | - | -
(No1) | 4-bromophenol [cytosol] + H+ [cytosol] + NADPH [cytosol] + O2 [cytosol] + 1.177e-05 prot_P05181 [extracellular] -> 4-bromophenol-2,3-epoxide [cytosol] + H2O [cytosol] + NADP+ [cytosol] | several | - | CYP2E1 | -
HMR_7045 | 4-bromophenol-2,3-epoxide -> 4-bromocatechol | cytosol | - | - | -
HMR_7046 | 4-bromocatechol -> 4-bromo-3,5-cyclohexadiene-1,2-dione | cytosol | - | - | -
HMR_7047 | bromobenzene-3,4-dihydrodiol -> 4-bromocatechol | cytosol | - | - | -
HMR_7049 | 2-bromophenol -> bromobenzene-2,3-oxide | cytosol | - | - | -
(reversible) | bromobenzene-2,3-oxide -> 2-bromophenol | cytosol | - | - | -
(No1) | bromobenzene-2,3-oxide [cytosol] + H2O [cytosol] + 0.00020745 prot_P07099 [extracellular] -> bromobenzene-2,3-dihydrodiol [cytosol] | several | - | EPHX1 | -
(reversible) (arm) | bromobenzene-2,3-oxide + H2O + NADP+ -> pmet_HMR_7048_REV | cytosol | - | CYP3A43 or CYP3A5 or CYP2C18 or CYP1B1 or CYP2C9 or CYP2C8 or CYP1A1 or CYP3A4 or CYP3A7 or CYP2C19 or CYP3A7-CYP3A51P | -
(reversible) (No1) | 2.2694e-06 prot_Q9HB55 [extracellular] + pmet_HMR_7048_REV [cytosol] -> bromobenzene [cytosol] + H+ [cytosol] + NADPH [cytosol] + O2 [cytosol] | several | - | CYP3A43 | -
(arm) | bromobenzene + H+ + NADPH + O2 -> pmet_HMR_7040 | cytosol | - | CYP3A43 or CYP3A5 or CYP2C18 or CYP1B1 or CYP2C9 or CYP2C8 or CYP1A1 or CYP3A4 or CYP3A7 or CYP2C19 or CYP3A7-CYP3A51P | -
(No1) | 2.1786e-05 prot_Q9HB55 [extracellular] + pmet_HMR_7040 [cytosol] -> bromobenzene-3,4-oxide [cytosol] + H2O [cytosol] + NADP+ [cytosol] | several | - | CYP3A43 | -
(No1) | bromobenzene-3,4-oxide [cytosol] + H2O [cytosol] + 0.00020745 prot_P07099 [extracellular] -> bromobenzene-3,4-dihydrodiol [cytosol] | several | - | EPHX1 | -
(No2) | 2.1786e-05 prot_P20815 [extracellular] + pmet_HMR_7040 [cytosol] -> bromobenzene-3,4-oxide [cytosol] + H2O [cytosol] + NADP+ [cytosol] | several | - | CYP3A5 | -
(No3) | 2.1786e-05 prot_P33260 [extracellular] + pmet_HMR_7040 [cytosol] -> bromobenzene-3,4-oxide [cytosol] + H2O [cytosol] + NADP+ [cytosol] | several | - | CYP2C18 | -
(No4) | 2.1786e-05 prot_Q16678 [extracellular] + pmet_HMR_7040 [cytosol] -> bromobenzene-3,4-oxide [cytosol] + H2O [cytosol] + NADP+ [cytosol] | several | - | CYP1B1 | -
(No5) | 1.177e-05 prot_P11712 [extracellular] + pmet_HMR_7040 [cytosol] -> bromobenzene-3,4-oxide [cytosol] + H2O [cytosol] + NADP+ [cytosol] | several | - | CYP2C9 | -
(No6) | 2.1786e-05 prot_P10632 [extracellular] + pmet_HMR_7040 [cytosol] -> bromobenzene-3,4-oxide [cytosol] + H2O [cytosol] + NADP+ [cytosol] | several | - | CYP2C8 | -
(No7) | 2.1786e-05 prot_P04798 [extracellular] + pmet_HMR_7040 [cytosol] -> bromobenzene-3,4-oxide [cytosol] + H2O [cytosol] + NADP+ [cytosol] | several | - | CYP1A1 | -
(No8) | 2.1786e-05 prot_P08684 [extracellular] + pmet_HMR_7040 [cytosol] -> bromobenzene-3,4-oxide [cytosol] + H2O [cytosol] + NADP+ [cytosol] | several | - | CYP3A4 | -
(No9) | 2.1786e-05 prot_P24462 [extracellular] + pmet_HMR_7040 [cytosol] -> bromobenzene-3,4-oxide [cytosol] + H2O [cytosol] + NADP+ [cytosol] | several | - | CYP3A7 | -
(No10) | 1.177e-05 prot_P33261 [extracellular] + pmet_HMR_7040 [cytosol] -> bromobenzene-3,4-oxide [cytosol] + H2O [cytosol] + NADP+ [cytosol] | several | - | CYP2C19 | -
(arm) | bromobenzene + H+ + NADPH + O2 -> pmet_HMR_7048 | cytosol | - | CYP3A43 or CYP3A5 or CYP2C18 or CYP1B1 or CYP2C9 or CYP2C8 or CYP1A1 or CYP3A4 or CYP3A7 or CYP2C19 or CYP3A7-CYP3A51P | -
(No1) | 2.1786e-05 prot_Q9HB55 [extracellular] + pmet_HMR_7048 [cytosol] -> bromobenzene-2,3-oxide [cytosol] + H2O [cytosol] + NADP+ [cytosol] | several | - | CYP3A43 | -
(No2) | 2.1786e-05 prot_P20815 [extracellular] + pmet_HMR_7048 [cytosol] -> bromobenzene-2,3-oxide [cytosol] + H2O [cytosol] + NADP+ [cytosol] | several | - | CYP3A5 | -
(No3) | 2.1786e-05 prot_P33260 [extracellular] + pmet_HMR_7048 [cytosol] -> bromobenzene-2,3-oxide [cytosol] + H2O [cytosol] + NADP+ [cytosol] | several | - | CYP2C18 | -
(No4) | 2.1786e-05 prot_Q16678 [extracellular] + pmet_HMR_7048 [cytosol] -> bromobenzene-2,3-oxide [cytosol] + H2O [cytosol] + NADP+ [cytosol] | several | - | CYP1B1 | -
(No5) | 1.177e-05 prot_P11712 [extracellular] + pmet_HMR_7048 [cytosol] -> bromobenzene-2,3-oxide [cytosol] + H2O [cytosol] + NADP+ [cytosol] | several | - | CYP2C9 | -
(No6) | 2.1786e-05 prot_P10632 [extracellular] + pmet_HMR_7048 [cytosol] -> bromobenzene-2,3-oxide [cytosol] + H2O [cytosol] + NADP+ [cytosol] | several | - | CYP2C8 | -
(No7) | 2.1786e-05 prot_P04798 [extracellular] + pmet_HMR_7048 [cytosol] -> bromobenzene-2,3-oxide [cytosol] + H2O [cytosol] + NADP+ [cytosol] | several | - | CYP1A1 | -
(No8) | 2.1786e-05 prot_P08684 [extracellular] + pmet_HMR_7048 [cytosol] -> bromobenzene-2,3-oxide [cytosol] + H2O [cytosol] + NADP+ [cytosol] | several | - | CYP3A4 | -
(No9) | 2.1786e-05 prot_P24462 [extracellular] + pmet_HMR_7048 [cytosol] -> bromobenzene-2,3-oxide [cytosol] + H2O [cytosol] + NADP+ [cytosol] | several | - | CYP3A7 | -
(No10) | 1.177e-05 prot_P33261 [extracellular] + pmet_HMR_7048 [cytosol] -> bromobenzene-2,3-oxide [cytosol] + H2O [cytosol] + NADP+ [cytosol] | several | - | CYP2C19 | -
(reversible) (No2) | 2.2694e-06 prot_P20815 [extracellular] + pmet_HMR_7048_REV [cytosol] -> bromobenzene [cytosol] + H+ [cytosol] + NADPH [cytosol] + O2 [cytosol] | several | - | CYP3A5 | -
(reversible) (No3) | 2.2694e-06 prot_P33260 [extracellular] + pmet_HMR_7048_REV [cytosol] -> bromobenzene [cytosol] + H+ [cytosol] + NADPH [cytosol] + O2 [cytosol] | several | - | CYP2C18 | -
(reversible) (No4) | 2.2694e-06 prot_Q16678 [extracellular] + pmet_HMR_7048_REV [cytosol] -> bromobenzene [cytosol] + H+ [cytosol] + NADPH [cytosol] + O2 [cytosol] | several | - | CYP1B1 | -
(reversible) (No5) | 6.5669e-06 prot_P11712 [extracellular] + pmet_HMR_7048_REV [cytosol] -> bromobenzene [cytosol] + H+ [cytosol] + NADPH [cytosol] + O2 [cytosol] | several | - | CYP2C9 | -
(reversible) (No6) | 2.2694e-06 prot_P10632 [extracellular] + pmet_HMR_7048_REV [cytosol] -> bromobenzene [cytosol] + H+ [cytosol] + NADPH [cytosol] + O2 [cytosol] | several | - | CYP2C8 | -
(reversible) (No7) | 2.2694e-06 prot_P04798 [extracellular] + pmet_HMR_7048_REV [cytosol] -> bromobenzene [cytosol] + H+ [cytosol] + NADPH [cytosol] + O2 [cytosol] | several | - | CYP1A1 | -
(reversible) (No8) | 6.5669e-06 prot_P08684 [extracellular] + pmet_HMR_7048_REV [cytosol] -> bromobenzene [cytosol] + H+ [cytosol] + NADPH [cytosol] + O2 [cytosol] | several | - | CYP3A4 | -
(reversible) (No9) | 2.2694e-06 prot_P24462 [extracellular] + pmet_HMR_7048_REV [cytosol] -> bromobenzene [cytosol] + H+ [cytosol] + NADPH [cytosol] + O2 [cytosol] | several | - | CYP3A7 | -
(reversible) (No10) | 6.5669e-06 prot_P33261 [extracellular] + pmet_HMR_7048_REV [cytosol] -> bromobenzene [cytosol] + H+ [cytosol] + NADPH [cytosol] + O2 [cytosol] | several | - | CYP2C19 | -
(arm) | H2O + hypochlorite -> pmet_HMR_6535 | cytosol | - | PRDX6 or EPX or PXDN or PXDNL or LPO | -
(No1) | 1.3275e-08 prot_P30041 [extracellular] + pmet_HMR_6535 [cytosol] -> chloride [cytosol] + H+ [cytosol] + H2O2 [cytosol] | several | - | PRDX6 | -
(reversible) (arm) | chloride + H+ + H2O2 -> pmet_HMR_6535_REV | cytosol | - | PRDX6 or EPX or PXDN or PXDNL or LPO | -
(reversible) (No1) | 2.9026e-07 prot_P30041 [extracellular] + pmet_HMR_6535_REV [cytosol] -> H2O [cytosol] + hypochlorite [cytosol] | several | - | PRDX6 | -
(arm) | H+ + hypochlorite + nitrite -> pmet_HMR_6536 | cytosol | - | PRDX6 or EPX or PXDN or PXDNL or LPO | -
(No1) | 1.3275e-08 prot_P30041 [extracellular] + pmet_HMR_6536 [cytosol] -> H2O [cytosol] + nitryl-chloride [cytosol] | several | - | PRDX6 | -
(reversible) (arm) | H2O + nitryl-chloride -> pmet_HMR_6536_REV | cytosol | - | PRDX6 or EPX or PXDN or PXDNL or LPO | -
(reversible) (No1) | 1.3275e-08 prot_P30041 [extracellular] + pmet_HMR_6536_REV [cytosol] -> H+ [cytosol] + hypochlorite [cytosol] + nitrite [cytosol] | several | - | PRDX6 | -
(reversible) (No2) | 2.0425e-05 prot_P11678 [extracellular] + pmet_HMR_6536_REV [cytosol] -> H+ [cytosol] + hypochlorite [cytosol] + nitrite [cytosol] | several | - | EPX | -
(reversible) (No3) | 2.0425e-05 prot_Q92626 [extracellular] + pmet_HMR_6536_REV [cytosol] -> H+ [cytosol] + hypochlorite [cytosol] + nitrite [cytosol] | several | - | PXDN | -
(reversible) (No4) | 2.0425e-05 prot_A1KZ92 [extracellular] + pmet_HMR_6536_REV [cytosol] -> H+ [cytosol] + hypochlorite [cytosol] + nitrite [cytosol] | several | - | PXDNL | -
(reversible) (No5) | 2.0425e-05 prot_P22079 [extracellular] + pmet_HMR_6536_REV [cytosol] -> H+ [cytosol] + hypochlorite [cytosol] + nitrite [cytosol] | several | - | LPO | -
(No2) | 2.0425e-05 prot_P11678 [extracellular] + pmet_HMR_6536 [cytosol] -> H2O [cytosol] + nitryl-chloride [cytosol] | several | - | EPX | -
(No3) | 2.0425e-05 prot_Q92626 [extracellular] + pmet_HMR_6536 [cytosol] -> H2O [cytosol] + nitryl-chloride [cytosol] | several | - | PXDN | -
(No4) | 2.0425e-05 prot_A1KZ92 [extracellular] + pmet_HMR_6536 [cytosol] -> H2O [cytosol] + nitryl-chloride [cytosol] | several | - | PXDNL | -
(No5) | 2.0425e-05 prot_P22079 [extracellular] + pmet_HMR_6536 [cytosol] -> H2O [cytosol] + nitryl-chloride [cytosol] | several | - | LPO | -
(reversible) (No2) | 4.5314e-05 prot_P11678 [extracellular] + pmet_HMR_6535_REV [cytosol] -> H2O [cytosol] + hypochlorite [cytosol] | several | - | EPX | -
(reversible) (No3) | 4.5314e-05 prot_Q92626 [extracellular] + pmet_HMR_6535_REV [cytosol] -> H2O [cytosol] + hypochlorite [cytosol] | several | - | PXDN | -
(reversible) (No4) | 4.5314e-05 prot_A1KZ92 [extracellular] + pmet_HMR_6535_REV [cytosol] -> H2O [cytosol] + hypochlorite [cytosol] | several | - | PXDNL | -
(reversible) (No5) | 4.5314e-05 prot_P22079 [extracellular] + pmet_HMR_6535_REV [cytosol] -> H2O [cytosol] + hypochlorite [cytosol] | several | - | LPO | -
(No2) | 2.0425e-05 prot_P11678 [extracellular] + pmet_HMR_6535 [cytosol] -> chloride [cytosol] + H+ [cytosol] + H2O2 [cytosol] | several | - | EPX | -
(No3) | 2.0425e-05 prot_Q92626 [extracellular] + pmet_HMR_6535 [cytosol] -> chloride [cytosol] + H+ [cytosol] + H2O2 [cytosol] | several | - | PXDN | -
(No4) | 2.0425e-05 prot_A1KZ92 [extracellular] + pmet_HMR_6535 [cytosol] -> chloride [cytosol] + H+ [cytosol] + H2O2 [cytosol] | several | - | PXDNL | -
(No5) | 2.0425e-05 prot_P22079 [extracellular] + pmet_HMR_6535 [cytosol] -> chloride [cytosol] + H+ [cytosol] + H2O2 [cytosol] | several | - | LPO | -